Fructose and mannose metabolism in an organism or community that the file does not name
Subsystem of bg11-EX_photon_e478.046-treatment_0h_30Context_Model (extrevaro/e-merlin), a genome-scale metabolic model of an organism or community that the file does not name. It holds 3 reactions and 5 genes.
The model file names no subsystems; reactions are grouped by the subsystem or pathway that their identifiers have in BiGG, VMH, KEGG or MetaCyc, so a group may be only a fragment of its pathway.

1. GDP-L-fucose synthase (GFUCS), EC 1.1.1.271
   H+ + Nicotinamide adenine dinucleotide phosphate - reduced + GDP-4-dehydro-6-deoxy-D-mannose => Nicotinamide adenine dinucleotide phosphate + GDP-L-fucose  (cytosol)
   Genes: SGL_RS01900

2. D Fructose 1 phosphate D glyceraldehyde 3 phosphate lyase (FBA2), EC 4.1.2.13
   D-Fructose 1-phosphate <=> D-Glyceraldehyde + Dihydroxyacetone phosphate  (cytosol)
   Genes: SGL_RS11345 or SGL_RS13385

3. Mannose 1 phosphate guanylyltransferase (MAN1PT), EC 2.7.7.13
   H+ + GTP C10H12N5O14P3 + D-Mannose 1-phosphate => Diphosphate + GDP-D-mannose  (cytosol)
   Genes: SGL_RS11220 or SGL_RS17400